reconC (resendislab/Modeling_Heterogeneity_Cancer_Metabolism_MICOM): Propanoate metabolism
Organism: Homo sapiens
7 reactions and 3 genes.

reaction | equation | compartment | EC | gene rule | PMID
ADCim: Acetoacetate decarboxylation (irreversible), mitochondrial | H+ + acetoacetate => CO2 + Acetone | mitochondrion | 4.1.1.4 | - | -
r0365: 3-hydroxypropanoate:NAD+ oxidoreductase beta-Alanine metabolism / Propanoate metabolism EC:1.1.1.59 | NAD(1-) + 3-hydroxypropionate => H+ + NADH(2-) + 3-oxopropanoate | mitochondrion | 1.1.1.59 | - | 13672942
MMSAD3m: methylmalonate-semialdehyde dehydrogenase (malonic semialdehyde), mitochondrial | coenzyme A(4-) + NAD(1-) + 3-oxopropanoate => CO2 + NADH(2-) + acetyl-CoA(4-) | mitochondrion | 1.2.1.27 | ALDH6A1 [HGNC:7179] | 10947204, 1527093, 6418146
AACOAT: Acetoacetyl-CoA:acetate CoA-transferase | ATP(4-) + coenzyme A(4-) + acetoacetate => acetoacetyl-CoA(4-) + AMP(2-) + diphosphate(3-) | cytoplasm | 6.2.1.16 | AACS [HGNC:21298] | 12623130
ACCOAL: acetate-CoA ligase (ADP-forming) | ATP(4-) + coenzyme A(4-) + propionate => ADP(3-) + phosphate + propionyl-CoA(4-) | cytoplasm | 6.2.1.13 | ACSS2 [HGNC:15814] | 10843999
MCITS: 2-methylcitrate synthase | H2O + propionyl-CoA(4-) + oxaloacetate(2-) => H+ + 2-methylcitrate(3-) + coenzyme A(4-) | cytoplasm | 2.3.3.5 | - | 426765, 4507604
ACS2: acetyl-CoA synthase (propionate) | ATP(4-) + coenzyme A(4-) + propionate => AMP(2-) + diphosphate(3-) + propionyl-CoA(4-) | cytoplasm | 6.2.1.16 | ACSS2 [HGNC:15814] or AACS [HGNC:21298] | 10843999, 12623130

Genes: AACS, ACSS2, ALDH6A1